adenine salvage in an organism or community that the file does not name
Subsystem of output_orthofinder_from_ec042 (PaulineGHG/aucomana), a genome-scale metabolic model of an organism or community that the file does not name. It holds 3 reactions and 4 genes.

reaction | equation | compartment | EC | gene rule | PMID
adenine deaminase | H+ + adenine + H2O => ammonium + hypoxanthine | cytosol | - | SF3796 | -
xanthine phosphoribosyltransferase | hypoxanthine + 5-phospho-α-D-ribose 1-diphosphate => IMP + diphosphate | cytosol | - | (SF0122) or (SF0286) | -
adenine phosphoribosyltransferase | adenine + 5-phospho-α-D-ribose 1-diphosphate => AMP + diphosphate | cytosol | - | SF0414 | -